One subsystem of SRR9275182.asm1 (Gibbons-Lab/2021_microbiome_course_data), a genome-scale metabolic model of an organism or community that the file does not name: 3 reactions and 3 genes.
The model file names no subsystems; reactions are grouped by the subsystem or pathway that their identifiers have in BiGG, VMH, KEGG or MetaCyc, so a group may be only a fragment of its pathway.

reaction | equation | compartment | EC | gene rule | PMID
1,3-propanediol dehydrogenase | 3-Hydroxypropanal + H+ + NADH <-> 1,3-Propanediol + NAD+ | cytosol | 1.1.1.202 | k141_26_43 | -
Fumarate reductase / succinate dehydrogenase (irreversible) (periplasmic, membrane potential dissipating) | 2 H+ [periplasm] + Menaquinone 8 [cytosol] + Succinate [cytosol] -> Fumarate [cytosol] + 2 H+ [cytosol] + Menaquinol 8 [cytosol] | several | - | k141_52_98 | -
Pyruvate,phosphate dikinase. | ATP + Phosphate + Pyruvate -> AMP + H+ + Phosphoenolpyruvate + Diphosphate | cytosol | 2.7.9.1 | k141_28_119 | -

Genes: k141_26_43, k141_52_98, k141_28_119

Subsystem: Central Metabolism